A KEGG organism pathway
Organism: Fluviibacter phosphoraccumulans (Prokaryotes > Bacteria > Betaproteobacteria > Fluviibacter)
Projected from a reference pathway through KEGG orthologs, so not all of it need apply to this organism.
Only part of this genome's gene assignments is listed here. (part 6 of 6)

Further reactions:
  Riboflavin <=> FMN. FMN + H2O <=> Riboflavin + Orthophosphate (R00548, EC 3.1.3.2). Catalysed by acid phosphatase (class A): SHINM1_017600.
  Thiamin diphosphate <=> Thiamin monophosphate. Thiamin diphosphate + H2O <=> Thiamin monophosphate + Orthophosphate (R00615, EC 3.6.1.-). Catalysed by ribosome biogenesis GTPase / thiamine phosphate phosphatase: rsgA.
  Thiamin diphosphate <=> Thiamin triphosphate. Thiamin diphosphate + ADP <=> Thiamin triphosphate + AMP (R11319, EC 2.7.4.3). Catalysed by adenylate kinase: adk.
  Inositol 1-phosphate <=> myo-Inositol. Inositol 1-phosphate + H2O <=> myo-Inositol + Orthophosphate (R01185, EC 3.1.3.25). Catalysed by myo-inositol-1(or 4)-monophosphatase: suhB, SHINM1_015620.
  Menaquinone <=> Menaquinol. Menaquinone + H+ + NADH <=> Menaquinol + NAD+ (R02964, EC 1.6.5.2). Catalysed by NAD(P)H dehydrogenase (quinone): wrbA (SHINM1_002080), SHINM1_015400.
  2-Polyprenyl-6-methoxyphenol <=> 2-Polyprenyl-6-methoxy-1,4-benzoquinone. 2-Polyprenyl-6-methoxyphenol + Oxygen <=> 2-Polyprenyl-6-methoxy-1,4-benzoquinone + H2O (R08773, EC 1.14.13.-). Catalysed by 2-octaprenyl-6-methoxyphenol hydroxylase: SHINM1_015210.
  2-Polyprenyl-6-methoxy-1,4-benzoquinone <=> 2-Polyprenyl-3-methyl-6-methoxy-1,4-benzoquinone. 2-Polyprenyl-6-methoxy-1,4-benzoquinone + S-Adenosyl-L-methionine <=> 2-Polyprenyl-3-methyl-6-methoxy-1,4-benzoquinone + S-Adenosyl-L-homocysteine (R08774). Catalysed by demethylmenaquinone methyltransferase / 2-methoxy-6-polyprenyl-1,4-benzoquinol methylase: ubiE.
  2-Polyprenyl-3-methyl-6-methoxy-1,4-benzoquinone <=> 2-Polyprenyl-3-methyl-5-hydroxy-6-methoxy-1,4-benzoquinone. 2-Polyprenyl-3-methyl-6-methoxy-1,4-benzoquinone + Reduced acceptor + Oxygen <=> 2-Polyprenyl-3-methyl-5-hydroxy-6-methoxy-1,4-benzoquinone + Acceptor + H2O (R08775, EC 1.14.13.-). Catalysed by 3-demethoxyubiquinol 3-hydroxylase: coq7.
  Links Ubiquinol and Ubiquinone. 2 Ubiquinol + Oxygen + 4 H+ <=> 2 Ubiquinone + 2 H2O + 4 H+ (R11325, EC 7.1.1.7). Catalysed by cytochrome bd ubiquinol oxidase subunit I: cydA (SHINM1_012250), SHINM1_015440; cytochrome bd ubiquinol oxidase subunit II: cydB (SHINM1_012260), SHINM1_015430.
  meso-2,6-Diaminoheptanedioate <=> UDP-N-acetylmuramoyl-L-alanyl-gamma-D-glutamyl-meso-2,6-diaminopimelate. ATP + UDP-N-acetylmuramoyl-L-alanyl-D-glutamate + meso-2,6-Diaminoheptanedioate <=> ADP + Orthophosphate + UDP-N-acetylmuramoyl-L-alanyl-gamma-D-glutamyl-meso-2,6-diaminopimelate (R02788, EC 6.3.2.13). Catalysed by UDP-N-acetylmuramoyl-L-alanyl-D-glutamate--2,6-diaminopimelate ligase: murE (SHINM1_017290).
  UDP-N-acetylmuramoyl-L-alanyl-gamma-D-glutamyl-meso-2,6-diaminopimelate <=> UDP-N-acetylmuramoyl-L-alanyl-D-glutamyl-6-carboxy-L-lysyl-D-alanyl-D-alanine. ATP + UDP-N-acetylmuramoyl-L-alanyl-gamma-D-glutamyl-meso-2,6-diaminopimelate + D-Alanyl-D-alanine <=> ADP + Orthophosphate + UDP-N-acetylmuramoyl-L-alanyl-D-glutamyl-6-carboxy-L-lysyl-D-alanyl-D-alanine (R04617, EC 6.3.2.10). Catalysed by UDP-N-acetylmuramoyl-tripeptide--D-alanyl-D-alanine ligase: murF (SHINM1_017280).
  UDP-N-acetylmuramoyl-L-alanyl-D-glutamyl-6-carboxy-L-lysyl-D-alanyl-D-alanine <=> Undecaprenyl-diphospho-N-acetylmuramoyl-L-alanyl-D-glutamyl-meso-2,6-diaminopimeloyl-D-alanyl-D-alanine. UDP-N-acetylmuramoyl-L-alanyl-D-glutamyl-6-carboxy-L-lysyl-D-alanyl-D-alanine + di-trans,poly-cis-Undecaprenyl phosphate <=> UMP + Undecaprenyl-diphospho-N-acetylmuramoyl-L-alanyl-D-glutamyl-meso-2,6-diaminopimeloyl-D-alanyl-D-alanine (R05630, EC 2.7.8.13). Catalysed by phospho-N-acetylmuramoyl-pentapeptide-transferase: mraY (SHINM1_017270).
  Undecaprenyl-diphospho-N-acetylmuramoyl-L-alanyl-D-glutamyl-meso-2,6-diaminopimeloyl-D-alanyl-D-alanine <=> Undecaprenyl-diphospho-N-acetylmuramoyl-(N-acetylglucosamine)-L-alanyl-D-glutamyl-meso-2,6-diaminopimeloyl-D-alanyl-D-alanine. Undecaprenyl-diphospho-N-acetylmuramoyl-L-alanyl-D-glutamyl-meso-2,6-diaminopimeloyl-D-alanyl-D-alanine + UDP-N-acetyl-alpha-D-glucosamine <=> Undecaprenyl-diphospho-N-acetylmuramoyl-(N-acetylglucosamine)-L-alanyl-D-glutamyl-meso-2,6-diaminopimeloyl-D-alanyl-D-alanine + UDP (R05032, EC 2.4.1.227). Catalysed by UDP-N-acetylglucosamine--N-acetylmuramyl-(pentapeptide) pyrophosphoryl-undecaprenol N-acetylglucosamine transferase: murG (SHINM1_017240).
  O-Succinyl-L-homoserine <=> L-Homocysteine. O-Succinyl-L-homoserine + Hydrogen sulfide <=> L-Homocysteine + Succinate (R01288, EC 2.5.1.-). Catalysed by O-succinylhomoserine sulfhydrylase: metZ (SHINM1_008540).
  3-Hydroxyanthranilate <=> Cinnavalininate. 2 3-Hydroxyanthranilate + 4 Oxygen <=> Cinnavalininate + 2 Superoxide + 2 Hydrogen peroxide + 2 H+ (R02670, EC 1.11.1.21). Catalysed by catalase-peroxidase: katG.
  Nicotinate D-ribonucleotide <=> Nicotinate D-ribonucleoside. Nicotinate D-ribonucleotide + H2O <=> Nicotinate D-ribonucleoside + Orthophosphate (R03346, EC 3.1.3.5). Catalysed by 5'-nucleotidase: SHINM1_008910; 5'/3'-nucleotidase: surE.
  NAD+ <=> NADP+. ATP + NAD+ <=> ADP + NADP+ (R00104, EC 2.7.1.23). Catalysed by NAD+ kinase: nadK (SHINM1_004610).
  dGDP <=> dGTP. dGTP + Pyruvate <=> dGDP + Phosphoenolpyruvate (R01858, EC 2.7.1.40). Catalysed by pyruvate kinase: pykA.
  dGDP <=> dGMP. ATP + dGMP <=> ADP + dGDP (R02090, EC 2.7.4.8). Catalysed by guanylate kinase: gmk.
  L-Alanine <=> D-Alanine (R00401, EC 5.1.1.1). Catalysed by alanine racemase: SHINM1_010240.
  Indole <=> L-Tryptophan. L-Serine + Indole <=> L-Tryptophan + H2O (R00674, EC 4.2.1.20). Catalysed by tryptophan synthase alpha chain: trpA; tryptophan synthase beta chain: trpB.
  O-Phospho-L-serine <=> L-Cysteine. O-Phospho-L-serine + Hydrogen sulfide <=> L-Cysteine + Orthophosphate (R07274, EC 2.5.1.47). Catalysed by cysteine synthase: cysK.
  Thymine <=> Thymidine. Thymidine + Orthophosphate <=> Thymine + 2-Deoxy-D-ribose 1-phosphate (R01570, EC 2.4.2.2). Catalysed by purine/pyrimidine-nucleoside phosphorylase: SHINM1_011780.
  dTTP <=> dTMP. dTTP + H2O <=> dTMP + Diphosphate (R11323, EC 3.6.1.-). Catalysed by nucleoside triphosphate pyrophosphatase: SHINM1_022160.
  Thymidine <=> dTMP. dTMP + H2O <=> Thymidine + Orthophosphate (R01569, EC 3.1.3.5). Catalysed by 5'-nucleotidase: SHINM1_008910; 5'/3'-nucleotidase: surE.
  7,8-Diaminononanoate <=> 8-Amino-7-(carboxyamino)nonanoate. 7,8-Diaminononanoate + CO2 <=> 8-Amino-7-(carboxyamino)nonanoate (R12933, EC 6.3.3.3). Catalysed by dethiobiotin synthetase: bioD.
  Biotin <=> Biotinyl-5'-AMP. ATP + Biotin <=> Diphosphate + Biotinyl-5'-AMP (R01074, EC 6.3.4.15). Catalysed by BirA family transcriptional regulator, biotin operon repressor / biotin---[acetyl-CoA-carboxylase] ligase: SHINM1_000710.
  Biotinyl-5'-AMP <=> Holo-[carboxylase]. Biotinyl-5'-AMP + Apo-[carboxylase] <=> AMP + Holo-[carboxylase] (R05145, EC 6.3.4.15). Catalysed by BirA family transcriptional regulator, biotin operon repressor / biotin---[acetyl-CoA-carboxylase] ligase: SHINM1_000710.
  HCO3- <=> CO2. HCO3- + H+ <=> CO2 + H2O (R10092, EC 4.2.1.1). Catalysed by carbonic anhydrase: cynT2 (SHINM1_006550), can (SHINM1_020030).
  S-Adenosyl-L-homocysteine <=> S-Inosyl-L-homocysteine. S-Adenosyl-L-homocysteine + H2O <=> S-Inosyl-L-homocysteine + Ammonia (R00193, EC 3.5.4.28). Catalysed by 5-methylthioadenosine/S-adenosylhomocysteine deaminase: SHINM1_014360.
  7,8-Dihydrobiopterin <=> Biopterin. 7,8-Dihydrobiopterin + NADP+ <=> Biopterin + NADPH + H+ (R12644, EC 1.5.1.33). Catalysed by pteridine reductase: ptr1 (SHINM1_020640).
  Tetrahydrobiopterin <=> Biopterin. Tetrahydrobiopterin + 2 NADP+ <=> Biopterin + 2 NADPH + 2 H+ (R01812, EC 1.5.1.33). Catalysed by pteridine reductase: ptr1.
  Tetrahydrobiopterin <=> 7,8-Dihydrobiopterin. Tetrahydrobiopterin + NADP+ <=> 7,8-Dihydrobiopterin + NADPH + H+ (R11765, EC 1.5.1.3, 1.5.1.33). Catalysed by dihydrofolate reductase: folA; pteridine reductase: ptr1.
  O-Acetyl-L-serine <=> S-Sulfo-L-cysteine. O-Acetyl-L-serine + Thiosulfate <=> S-Sulfo-L-cysteine + Acetate (R03132, EC 2.5.1.144). Catalysed by S-sulfo-L-cysteine synthase (O-acetyl-L-serine-dependent): cysM (SHINM1_014200).
  Reduced FMN <=> Dimethylbenzimidazole. Reduced FMN + Oxygen <=> Dimethylbenzimidazole + D-Erythrose 4-phosphate + H2O (R09083, EC 1.13.11.79). Catalysed by 5,6-dimethylbenzimidazole synthase: SHINM1_019340.
  Reduced FMN <=> Prenylated FMNH2. Dimethylallyl phosphate + Reduced FMN <=> Prenylated FMNH2 + Orthophosphate (R11225, EC 2.5.1.129). Catalysed by flavin prenyltransferase: ubiX.
  Molybdoenzyme molybdenum cofactor <=> Guanylyl molybdenum cofactor. Molybdoenzyme molybdenum cofactor + GTP <=> Guanylyl molybdenum cofactor + Diphosphate (R11581, EC 2.7.7.77). Catalysed by molybdenum cofactor guanylyltransferase: SHINM1_007010.
  Propanoate <=> Propanoyl-CoA. ATP + Propanoate + CoA <=> AMP + Diphosphate + Propanoyl-CoA (R00925, EC 6.2.1.1, 6.2.1.17). Catalysed by acetyl-CoA synthetase: acsA; propionyl-CoA synthetase: prpE (SHINM1_004110).
  Propanoate <=> Propanoyl-CoA. Acetyl-CoA + Propanoate <=> Acetate + Propanoyl-CoA (R00928, EC 2.8.3.1). Catalysed by propionate CoA-transferase: SHINM1_007290, SHINM1_007580.
  Propanoate <=> Propanoyl phosphate. ATP + Propanoate <=> ADP + Propanoyl phosphate (R01353, EC 2.7.2.1). Catalysed by acetate kinase: ackA.
  D-Tagatose 6-phosphate <=> D-Tagatose 1,6-bisphosphate. D-Tagatose 6-phosphate + ATP <=> D-Tagatose 1,6-bisphosphate + ADP (R03236, EC 2.7.1.11). Catalysed by ATP-dependent phosphofructokinase / diphosphate-dependent phosphofructokinase: pfp.
  myo-Inositol 4-phosphate <=> myo-Inositol. myo-Inositol 4-phosphate + H2O <=> myo-Inositol + Orthophosphate (R01186, EC 3.1.3.25). Catalysed by myo-inositol-1(or 4)-monophosphatase: suhB, SHINM1_015620.
  Creatinine <=> N-Methylhydantoin. Creatinine + H2O <=> N-Methylhydantoin + Ammonia (R02922, EC 3.5.4.21). Catalysed by cytosine/creatinine deaminase: SHINM1_010630.
  sn-Glycerol 3-phosphate <=> Glycerone phosphate. sn-Glycerol 3-phosphate + NAD+ <=> Glycerone phosphate + NADH + H+ (R00842, EC 1.1.1.94). Catalysed by glycerol-3-phosphate dehydrogenase (NAD(P)+): gpsA (SHINM1_001500).
  sn-Glycerol 3-phosphate <=> Glycerone phosphate. sn-Glycerol 3-phosphate + NADP+ <=> Glycerone phosphate + NADPH + H+ (R00844, EC 1.1.1.94). Catalysed by glycerol-3-phosphate dehydrogenase (NAD(P)+): gpsA.
  sn-Glycerol 3-phosphate <=> 1-Acyl-sn-glycerol 3-phosphate. Acyl phosphate + sn-Glycerol 3-phosphate <=> 1-Acyl-sn-glycerol 3-phosphate + Orthophosphate (R12241, EC 2.3.1.275). Catalysed by acyl phosphate:glycerol-3-phosphate acyltransferase: plsY (SHINM1_001140).
  1,2-Diacyl-sn-glycerol <=> Phosphatidate. ATP + 1,2-Diacyl-sn-glycerol <=> ADP + Phosphatidate (R02240, EC 2.7.1.107). Catalysed by diacylglycerol kinase (ATP): SHINM1_012960.
  CDP-diacylglycerol <=> Phosphatidylglycerophosphate. CDP-diacylglycerol + sn-Glycerol 3-phosphate <=> CMP + Phosphatidylglycerophosphate (R01801, EC 2.7.8.5). Catalysed by CDP-diacylglycerol---glycerol-3-phosphate 3-phosphatidyltransferase: pgsA (SHINM1_009900).
  Phosphatidylglycerophosphate <=> Phosphatidylglycerol. Phosphatidylglycerophosphate + H2O <=> Phosphatidylglycerol + Orthophosphate (R02029, EC 3.1.3.27). Catalysed by phosphatidylglycerophosphatase A: SHINM1_021240.
  Cardiolipin <=> Phosphatidylglycerol. 2 Phosphatidylglycerol <=> Cardiolipin + Glycerol (R07390, EC 2.7.8.-). Catalysed by cardiolipin synthase A/B: clsB (SHINM1_000630), clsA (SHINM1_014670).
  D-Glucose 6-phosphate <=> D-Fructose 6-phosphate (R00771, EC 5.3.1.9). Catalysed by glucose-6-phosphate isomerase: pgi.
  Cys-Gly <=> Glycine + L-Cysteine. Cys-Gly + H2O <=> L-Cysteine + Glycine (R00899, EC 3.4.11.1). Catalysed by leucyl aminopeptidase: SHINM1_001360, pepA (SHINM1_016310).
  R-S-Cysteinylglycine <=> S-Substituted L-cysteine. R-S-Cysteinylglycine + H2O <=> S-Substituted L-cysteine + Glycine (R04951, EC 3.4.11.1). Catalysed by leucyl aminopeptidase: SHINM1_001360, pepA.
  Glutathione disulfide <=> Glutathione. Hydrogen peroxide + 2 Glutathione <=> Glutathione disulfide + 2 H2O (R00274, EC 1.11.1.9). Catalysed by glutathione peroxidase: btuE (SHINM1_000130).
  Nitroalkane <=> Nitrite. Ethylnitronate + Oxygen + Reduced FMN <=> Acetaldehyde + Nitrite + FMN + H2O (R00025, EC 1.13.12.16). Catalysed by nitronate monooxygenase: SHINM1_005300, SHINM1_007210, SHINM1_007340, SHINM1_013670, SHINM1_013770.
  L-Asparagine <=> L-Aspartate. ATP + L-Aspartate + L-Glutamine + H2O <=> AMP + Diphosphate + L-Asparagine + L-Glutamate (R00578, EC 6.3.5.4). Catalysed by asparagine synthase (glutamine-hydrolysing): SHINM1_018360, SHINM1_018380.
  ITP <=> IMP. ITP + H2O <=> IMP + Diphosphate (R00720, EC 3.6.1.66). Catalysed by XTP/dITP diphosphohydrolase: SHINM1_019710.
  ITP <=> IDP. ATP + IDP <=> ADP + ITP (R00722, EC 2.7.4.6). Catalysed by nucleoside-diphosphate kinase: ndk.
  Ethanol <=> Acetaldehyde. Ethanol + NADP+ <=> Acetaldehyde + NADPH + H+ (R00746, EC 1.1.1.2). Catalysed by alcohol dehydrogenase (NADP+): SHINM1_001030.
  Ethanol <=> Acetaldehyde. Ethanol + NAD+ <=> Acetaldehyde + NADH + H+ (R00754, EC 1.1.1.1). Catalysed by alcohol / (R,R)-butanediol / aldehyde dehydrogenase: SHINM1_006530.
  ADP-ribose <=> D-Ribose 5-phosphate. ADP-ribose + H2O <=> AMP + D-Ribose 5-phosphate (R01054, EC 3.6.1.13, 3.6.1.-). Catalysed by ADP-ribose diphosphatase: SHINM1_004900.
  O-Acetyl-L-homoserine <=> L-Homocysteine. O-Acetyl-L-homoserine + Hydrogen sulfide <=> L-Homocysteine + Acetate (R01287, EC 2.5.1.49). Catalysed by O-acetylhomoserine (thiol)-lyase: metY.
  Acyl-[acyl-carrier protein] <=> trans-2,3-Dehydroacyl-[acyl-carrier protein]. Acyl-[acyl-carrier protein] + NADP+ <=> trans-2,3-Dehydroacyl-[acyl-carrier protein] + NADPH + H+ (R01404, EC 1.3.1.10). Catalysed by enoyl-[acyl-carrier protein] reductase I: fabI, SHINM1_011610.
  5-Methylcytosine <=> Thymine. 5-Methylcytosine + H2O <=> Thymine + Ammonia (R01411, EC 3.5.4.1). Catalysed by cytosine/creatinine deaminase: SHINM1_010630.
  Cob(I)alamin <=> Cobamide coenzyme. ATP + Cob(I)alamin <=> Triphosphate + Cobamide coenzyme (R01492, EC 2.5.1.17). Catalysed by cob(I)alamin adenosyltransferase: SHINM1_016040; cob(I)alamin adenosyltransferase: cobO.
  Deoxycytidine <=> dCMP. dCMP + H2O <=> Deoxycytidine + Orthophosphate (R01664, EC 3.1.3.5). Catalysed by 5'-nucleotidase: SHINM1_008910; 5'/3'-nucleotidase: surE.
  (R)-S-Lactoylglutathione <=> (R)-Lactate. (R)-S-Lactoylglutathione + H2O <=> Glutathione + (R)-Lactate (R01736, EC 3.1.2.6). Catalysed by hydroxyacylglutathione hydrolase: SHINM1_003100, gloB (SHINM1_010990).
  O-Acetyl-L-homoserine <=> L-Homoserine. Acetyl-CoA + L-Homoserine <=> CoA + O-Acetyl-L-homoserine (R01776, EC 2.3.1.31). Catalysed by homoserine O-acetyltransferase/O-succinyltransferase: metX.
  O-Acetyl-L-homoserine <=> L-Homocysteine. O-Acetyl-L-homoserine + Thiosulfate + Thioredoxin + H+ <=> L-Homocysteine + Sulfite + Thioredoxin disulfide + Acetate (R02026). Catalysed by O-acetylhomoserine (thiol)-lyase: metY.
  Nicotinamide-beta-riboside <=> Nicotinamide D-ribonucleotide. Nicotinamide D-ribonucleotide + H2O <=> Nicotinamide-beta-riboside + Orthophosphate (R02323, EC 3.1.3.5). Catalysed by 5'-nucleotidase: SHINM1_008910; 5'/3'-nucleotidase: surE.
  Nicotinamide D-ribonucleotide <=> NAD+. ATP + Nicotinamide D-ribonucleotide <=> Diphosphate + NAD+ (R00137, EC 2.7.7.18). Catalysed by nicotinate-nucleotide adenylyltransferase: nadD.
  Nicotinamide D-ribonucleotide <=> Nicotinate D-ribonucleotide. Nicotinamide D-ribonucleotide + H2O <=> Nicotinate D-ribonucleotide + Ammonia (R02322, EC 3.5.1.42). Catalysed by nicotinamide-nucleotide amidase: SHINM1_021230.
  Deoxyuridine <=> dUMP. dUMP + H2O <=> Deoxyuridine + Orthophosphate (R02102, EC 3.1.3.5). Catalysed by 5'-nucleotidase: SHINM1_008910; 5'/3'-nucleotidase: surE.
  (R)-S-Lactoylglutathione <=> Methylglyoxal. (R)-S-Lactoylglutathione <=> Glutathione + Methylglyoxal (R02530, EC 4.4.1.5). Catalysed by lactoylglutathione lyase: gloA (SHINM1_007490), SHINM1_019570.
  beta-D-Fructose 6-phosphate <=> alpha-D-Glucose 6-phosphate. alpha-D-Glucose 6-phosphate <=> beta-D-Fructose 6-phosphate (R02740, EC 5.3.1.9). Catalysed by glucose-6-phosphate isomerase: pgi.
  3-Oxoacyl-[acyl-carrier protein] <=> (3R)-3-Hydroxyacyl-[acyl-carrier protein]. (3R)-3-Hydroxyacyl-[acyl-carrier protein] + NADP+ <=> 3-Oxoacyl-[acyl-carrier protein] + NADPH + H+ (R02767, EC 1.1.1.100). Catalysed by 3-oxoacyl-[acyl-carrier protein] reductase: fabG.
  (3R)-3-Hydroxyacyl-[acyl-carrier protein] <=> trans-2,3-Dehydroacyl-[acyl-carrier protein]. (3R)-3-Hydroxyacyl-[acyl-carrier protein] <=> trans-2,3-Dehydroacyl-[acyl-carrier protein] + H2O (R10208, EC 4.2.1.59). Catalysed by 3-hydroxyacyl-[acyl-carrier-protein] dehydratase: fabZ.
  UDP-N-acetylmuramoyl-L-alanine <=> UDP-N-acetylmuramoyl-L-alanyl-D-glutamate. ATP + UDP-N-acetylmuramoyl-L-alanine + D-Glutamate <=> ADP + Orthophosphate + UDP-N-acetylmuramoyl-L-alanyl-D-glutamate (R02783, EC 6.3.2.9). Catalysed by UDP-N-acetylmuramoylalanine--D-glutamate ligase: murD (SHINM1_017260).
  UDP-N-acetylmuramoyl-L-alanyl-gamma-D-glutamyl-L-lysine <=> UDPMurNAc(oyl-L-Ala-D-gamma-Glu-L-Lys-D-Ala-D-Ala). ATP + UDP-N-acetylmuramoyl-L-alanyl-gamma-D-glutamyl-L-lysine + D-Alanyl-D-alanine <=> ADP + Orthophosphate + UDPMurNAc(oyl-L-Ala-D-gamma-Glu-L-Lys-D-Ala-D-Ala) (R04573, EC 6.3.2.10). Catalysed by UDP-N-acetylmuramoyl-tripeptide--D-alanyl-D-alanine ligase: murF.
  UDPMurNAc(oyl-L-Ala-D-gamma-Glu-L-Lys-D-Ala-D-Ala) <=> MurAc(oyl-L-Ala-D-gamma-Glu-L-Lys-D-Ala-D-Ala)-diphospho-undecaprenol. UDPMurNAc(oyl-L-Ala-D-gamma-Glu-L-Lys-D-Ala-D-Ala) + di-trans,poly-cis-Undecaprenyl phosphate <=> UMP + MurAc(oyl-L-Ala-D-gamma-Glu-L-Lys-D-Ala-D-Ala)-diphospho-undecaprenol (R05629, EC 2.7.8.13). Catalysed by phospho-N-acetylmuramoyl-pentapeptide-transferase: mraY.
  MurAc(oyl-L-Ala-D-gamma-Glu-L-Lys-D-Ala-D-Ala)-diphospho-undecaprenol <=> Undecaprenyl-diphospho-N-acetylmuramoyl-(N-acetylglucosamine)-L-alanyl-gamma-D-glutamyl-L-lysyl-D-alanyl-D-alanine. MurAc(oyl-L-Ala-D-gamma-Glu-L-Lys-D-Ala-D-Ala)-diphospho-undecaprenol + UDP-N-acetyl-alpha-D-glucosamine <=> Undecaprenyl-diphospho-N-acetylmuramoyl-(N-acetylglucosamine)-L-alanyl-gamma-D-glutamyl-L-lysyl-D-alanyl-D-alanine + UDP (R05662, EC 2.4.1.227). Catalysed by UDP-N-acetylglucosamine--N-acetylmuramyl-(pentapeptide) pyrophosphoryl-undecaprenol N-acetylglucosamine transferase: murG.
  XTP <=> Xanthosine 5'-phosphate. XTP + H2O <=> Xanthosine 5'-phosphate + Diphosphate (R02720, EC 3.6.1.66). Catalysed by XTP/dITP diphosphohydrolase: SHINM1_019710.
  Pantetheine <=> Pantetheine 4'-phosphate. ATP + Pantetheine <=> ADP + Pantetheine 4'-phosphate (R02971, EC 2.7.1.33). Catalysed by type III pantothenate kinase: coaX.
  UDP-N-acetylmuramoyl-L-alanine <=> UDP-N-acetylmuramate. ATP + UDP-N-acetylmuramate + L-Alanine <=> ADP + Orthophosphate + UDP-N-acetylmuramoyl-L-alanine (R03193, EC 6.3.2.8). Catalysed by UDP-N-acetylmuramate--alanine ligase: murC (SHINM1_017230).
  3'-AMP <=> Adenosine. 3'-AMP + H2O <=> Adenosine + Orthophosphate (R01562, EC 3.1.3.6). Catalysed by 5'/3'-nucleotidase: surE.
  3'-UMP <=> Uridine. 3'-UMP + H2O <=> Uridine + Orthophosphate (R01877, EC 3.1.3.6). Catalysed by 5'/3'-nucleotidase: surE.
  Carbamate <=> Carbamoyl phosphate. ATP + Carbamate <=> ADP + Carbamoyl phosphate (R01395, EC 6.3.5.5). Catalysed by carbamoyl-phosphate synthase large subunit: carB, SHINM1_017960; carbamoyl-phosphate synthase small subunit: carA.
  Hydrogen selenide <=> Selenophosphoric acid. ATP + Hydrogen selenide + H2O <=> AMP + Selenophosphoric acid + Orthophosphate (R03595, EC 2.7.9.3). Catalysed by selenide, water dikinase: selD (SHINM1_000870).
  Glutaminyl-tRNA <=> L-Glutamine. ATP + L-Glutamine + tRNA(Gln) <=> AMP + Diphosphate + Glutaminyl-tRNA (R03652, EC 6.1.1.18). Catalysed by glutaminyl-tRNA synthetase: glnS (SHINM1_017480).
  Phylloquinone <=> Phylloquinol. Phylloquinone + NADH + H+ <=> Phylloquinol + NAD+ (R03816, EC 1.6.5.2). Catalysed by NAD(P)H dehydrogenase (quinone): wrbA, SHINM1_015400.
  Glutaminyl-tRNA <=> L-Glutamyl-tRNA(Gln). Glutaminyl-tRNA + L-Glutamate + Orthophosphate + ADP <=> L-Glutamyl-tRNA(Gln) + L-Glutamine + ATP + H2O (R03905, EC 6.3.5.7). Catalysed by aspartyl-tRNA(Asn)/glutamyl-tRNA(Gln) amidotransferase subunit A: gatA (SHINM1_021100); aspartyl-tRNA(Asn)/glutamyl-tRNA(Gln) amidotransferase subunit B: gatB (SHINM1_021090); aspartyl-tRNA(Asn)/glutamyl-tRNA(Gln) amidotransferase subunit C: gatC (SHINM1_021110).
  3'-CMP <=> Cytidine. 3'-CMP + H2O <=> Cytidine + Orthophosphate (R02370, EC 3.1.3.6). Catalysed by 5'/3'-nucleotidase: surE.
  L-Selenocystathionine <=> Selenohomocysteine. L-Selenocystathionine + H2O <=> Selenohomocysteine + Ammonia + Pyruvate (R04941, EC 4.4.1.13). Catalysed by cysteine-S-conjugate beta-lyase: SHINM1_009280.
  Selenohomocysteine <=> L-Selenomethionine. Selenohomocysteine + 5-Methyltetrahydropteroyltri-L-glutamate <=> L-Selenomethionine + Tetrahydropteroyltri-L-glutamate (R09365, EC 2.1.1.13). Catalysed by 5-methyltetrahydrofolate--homocysteine methyltransferase: metH.
  L-Selenomethionine <=> Selenomethionyl-tRNA(Met). ATP + L-Selenomethionine + tRNA(Met) <=> AMP + Diphosphate + Selenomethionyl-tRNA(Met) (R04773, EC 6.1.1.10). Catalysed by methionyl-tRNA synthetase: metG (SHINM1_001270).
  Guanosine 3'-phosphate <=> Guanosine. Guanosine 3'-phosphate + H2O <=> Guanosine + Orthophosphate (R02148, EC 3.1.3.6). Catalysed by 5'/3'-nucleotidase: surE.
  (S)-2-Aminobutanoate <=> 2-Oxobutanoate. (S)-2-Aminobutanoate + 2-Oxoglutarate <=> 2-Oxobutanoate + L-Glutamate (R10991, EC 2.6.1.42). Catalysed by branched-chain amino acid aminotransferase: ilvE.
  (S)-2-Aminobutanoate <=> gamma-L-Glutamyl-L-2-aminobutyrate. ATP + L-Glutamate + (S)-2-Aminobutanoate <=> ADP + Orthophosphate + gamma-L-Glutamyl-L-2-aminobutyrate (R10993, EC 6.3.2.2). Catalysed by glutamate---cysteine ligase: gshA.
  H. pylori KDO2-lipid IVA <=> Stearoyl-KDO2-lipid IVA. Octadecanoyl-[acyl-carrier protein] + H. pylori KDO2-lipid IVA <=> Stearoyl-KDO2-lipid IVA + Acyl-carrier protein (R12193, EC 2.3.1.-). Catalysed by Kdo2-lipid IVA lauroyltransferase/acyltransferase: SHINM1_012110, SHINM1_021650, SHINM1_021660, SHINM1_022660.
  Acyl-[acyl-carrier protein] <=> Acyl phosphate. Acyl-[acyl-carrier protein] + Orthophosphate <=> Acyl phosphate + Acyl-carrier protein (R12240, EC 2.3.1.274). Catalysed by phosphate acyltransferase: plsX (SHINM1_009690).
  Acyl-[acyl-carrier protein] + Malonyl-[acyl-carrier protein] <=> 3-Oxoacyl-[acyl-carrier protein] + CO2 + Acyl-carrier protein (R02768, EC 2.3.1.179). Catalysed by 3-oxoacyl-[acyl-carrier-protein] synthase II: fabF.

Other genes on the map:
  ccoN (SHINM1_012420): cytochrome c oxidase, cbb3-type subunit I [K00404; EC 7.1.1.9]
  fixP (SHINM1_012390): cytochrome c oxidase cbb3-type subunit III [K00406]
  petA (SHINM1_003030): ubiquinol-cytochrome c reductase iron-sulfur subunit [K00411; EC 7.1.1.8]
  petC (SHINM1_003050): ubiquinol-cytochrome c reductase cytochrome c1 subunit [K00413]
  SHINM1_001840: aminotransferase [K00507; EC 1.14.19.1]
  atpB (SHINM1_020400): F-type H+-transporting ATPase subunit a [K02108]
  atpF (SHINM1_020420): F-type H+-transporting ATPase subunit b [K02109]
  atpA (SHINM1_020440): ATP synthase subunit alpha [K02111; EC 7.1.2.2, 7.2.2.1]
  atpD (SHINM1_020460): ATP synthase subunit beta [K02112; EC 7.1.2.2, 7.2.2.1]
  atpH (SHINM1_020430): F-type H+-transporting ATPase subunit delta [K02113]
  atpC (SHINM1_020470): F-type H+-transporting ATPase subunit epsilon [K02114]
  atpG (SHINM1_020450): F-type H+-transporting ATPase subunit gamma [K02115]
  rfaC (SHINM1_021430): ADP-heptose--LPS heptosyltransferase [K02841; EC 2.4.99.23]
  SHINM1_015960: lipopolysaccharide heptosyltransferase II [K02843; EC 2.4.99.24]
  SHINM1_018400: glycosyl transferase family 1 [K02844; EC 2.4.1.-]
  SHINM1_019290: putative lipopolysaccharide heptosyltransferase III [K02849; EC 2.4.99.25]
  ftsI (SHINM1_017300): peptidoglycan synthetase FtsI [K03587; EC 3.4.16.4]
  mtgA (SHINM1_022230): monofunctional biosynthetic peptidoglycan transglycosylase [K03814; EC 2.4.99.28]
  SHINM1_021770: penicillin-binding protein 1A [K05366; EC 2.4.99.28, 3.4.16.4]
  mrdA (SHINM1_021150): penicillin-binding protein [K05515; EC 3.4.16.4]
  SHINM1_018420: D-alanyl-D-alanine carboxypeptidase [K07259; EC 3.4.16.4, 3.4.21.-]
  SHINM1_006850: 2-(all-trans-polyprenyl)phenol 6-hydroxylase (prephenate) accessory factor UbiT [K24843]

The pathway described above: Metabolic pathways - Fluviibacter phosphoraccumulans
KEGG pathway fpho01100

Modules complete in this genome:
  Valine/isoleucine biosynthesis, pyruvate => valine / 2-oxobutanoate => isoleucine (M00019)
  Cysteine biosynthesis, serine => cysteine (M00021)
  Shikimate pathway, phosphoenolpyruvate + erythrose-4P => chorismate (M00022)
  Tryptophan biosynthesis, chorismate => tryptophan (M00023)
  Phenylalanine biosynthesis, chorismate => phenylpyruvate => phenylalanine (M00024)
  Tyrosine biosynthesis, chorismate => HPP => tyrosine (M00025)
  Tetrahydrofolate biosynthesis, GTP => THF (M00126)
  Histidine biosynthesis, PRPP => histidine (M00026)
  Ornithine biosynthesis, glutamate => ornithine (M00028)
  De novo purine biosynthesis, PRPP + glutamine => IMP (M00048)
  Adenine ribonucleotide biosynthesis, IMP => ADP,ATP (M00049)
  Guanine ribonucleotide biosynthesis, IMP => GDP,GTP (M00050)
  Pyrimidine ribonucleotide biosynthesis, UMP => UDP/UTP,CDP/CTP (M00052)
  Cytochrome c oxidase, cbb3-type (M00156)
  Deoxyribonucleotide biosynthesis, ADP/GDP/CDP/UDP => dATP/dGTP/dCTP/dUTP (M00053)
  beta-Oxidation, acyl-CoA synthesis (M00086)
  CMP-KDO biosynthesis, ribulose-5P => CMP-KDO (M00063)
  ADP-LDmanHep biosynthesis, sedoheptulose-7P => ADP-LDmanHep (M00064)
  NADH:quinone oxidoreductase, prokaryotes (M00144)
  Succinate dehydrogenase, prokaryotes (M00149)
  Citrate cycle, first carbon oxidation, oxaloacetate => 2-oxoglutarate (M00010)
  Citrate cycle, second carbon oxidation, 2-oxoglutarate => oxaloacetate (M00011)
  Glyoxylate cycle (M00012)
  Glycolysis, core module involving three-carbon compounds (M00002)
  Gluconeogenesis, oxaloacetate => fructose-6P (M00003)
  PRPP biosynthesis, ribose-5P => PRPP (M00005)
  NAD biosynthesis, aspartate => quinolinate => NAD (M00115)
  Ubiquinone biosynthesis, prokaryotes, chorismate (+ polyprenyl-PP) => ubiquinol (M00117)
  Pentose phosphate pathway, non-oxidative phase, fructose-6P => ribose-5P (M00007)
  Citrate cycle (TCA cycle, Krebs cycle) (M00009)
  Proline biosynthesis, glutamate => proline (M00015)
  Lysine biosynthesis, succinyl-DAP pathway, aspartate => lysine (M00016)
  Threonine biosynthesis, aspartate => homoserine => threonine (M00018)
  Coenzyme A biosynthesis, pantothenate => CoA (M00120)
  Heme biosynthesis, plants and bacteria, glutamate => heme (M00121)
  Cobalamin biosynthesis, cobyrinate a,c-diamide => cobalamin (M00122)
  Biotin biosynthesis, pimeloyl-ACP/CoA => biotin (M00123)
  Cytochrome bc1 complex respiratory unit (M00151)
  Isoleucine biosynthesis, threonine => 2-oxobutanoate => isoleucine (M00570)
  Pimeloyl-ACP biosynthesis, BioC-BioH pathway, malonyl-ACP => pimeloyl-ACP (M00572)
  F-type ATPase, prokaryotes and chloroplasts (M00157)
  Phosphate acetyltransferase-acetate kinase pathway, acetyl-CoA => acetate (M00579)
  Leucine biosynthesis, 2-oxoisovalerate => 2-oxoisocaproate (M00432)
  Fatty acid biosynthesis, initiation (M00082)
  Fatty acid biosynthesis, elongation (M00083)
  CAM (Crassulacean acid metabolism), dark (M00168)
  Pyruvate oxidation, pyruvate => acetyl-CoA (M00307)
  Phosphatidylethanolamine (PE) biosynthesis, PA => PS => PE (M00093)
  Arginine biosynthesis, ornithine => arginine (M00844)
  dTDP-L-Rha biosynthesis, Glc-1P => dTDP-L-Rha (M00793)
  Lipoic acid biosynthesis, plants and bacteria, octanoyl-ACP => dihydrolipoyl-E2/H (M00881)
  Pyrimidine deoxyribonucleotide biosynthesis, UDP => dTTP (M00938)
  UDP-GlcNAc biosynthesis, prokaryotes, Fru-6P => UDP-GlcNAc (M00909)
  Ubiquinone biosynthesis, O2-independent, prokaryotes, chorismate (+ polyprenyl-PP) => ubiquinol (M00989)
  UDP-MurNAc biosynthesis, Fru-6P => UDP-MurNAc (M00995)
  PreQ1 biosynthesis, GTP => 7-Aminomethyl-7-deazaguanine (M00988)
  UDP-Xyl/L-Ara biosynthesis, UDP-Glc => UDP-Xyl => UDP-L-Ala (M00997)
  UDP-GlcA/GalA biosynthesis, UDP-Glc => UDP-GlcA => UDP-GalA (M00999)
  UDP-MurNAc biosynthesis, anhMurNAc => UDP-MurNAc (M00996)
  GDP-Man biosynthesis, Fru-6P => GDP-Man (M01000)

Related pathways:
  Glycolysis / Gluconeogenesis; Citrate cycle (TCA cycle); Pentose phosphate pathway; Pentose and glucuronate interconversions; Fructose and mannose metabolism; Galactose metabolism; Ascorbate and aldarate metabolism; Fatty acid biosynthesis; Fatty acid degradation; Ubiquinone and other terpenoid-quinone biosynthesis; Oxidative phosphorylation; Arginine biosynthesis; Purine metabolism; Pyrimidine metabolism; Alanine, aspartate and glutamate metabolism; Glycine, serine and threonine metabolism; Monobactam biosynthesis; Cysteine and methionine metabolism; Valine, leucine and isoleucine degradation; Valine, leucine and isoleucine biosynthesis; Lysine biosynthesis; Lysine degradation; Arginine and proline metabolism; Carbapenem biosynthesis; Histidine metabolism; Tyrosine metabolism; Phenylalanine metabolism; Benzoate degradation; Tryptophan metabolism; Phenylalanine, tyrosine and tryptophan biosynthesis; Novobiocin biosynthesis; beta-Alanine metabolism; Taurine and hypotaurine metabolism; Selenocompound metabolism; D-Amino acid metabolism; Glutathione metabolism; Starch and sucrose metabolism; Amino sugar and nucleotide sugar metabolism; Streptomycin biosynthesis; Polyketide sugar unit biosynthesis; Acarbose and validamycin biosynthesis; Lipopolysaccharide biosynthesis; O-Antigen nucleotide sugar biosynthesis; Exopolysaccharide biosynthesis; Peptidoglycan biosynthesis; Teichoic acid biosynthesis; Glycerolipid metabolism; Inositol phosphate metabolism; Glycerophospholipid metabolism; Pyruvate metabolism; Aminobenzoate degradation; Glyoxylate and dicarboxylate metabolism; Nitrotoluene degradation; Propanoate metabolism; Butanoate metabolism; C5-Branched dibasic acid metabolism; One carbon pool by folate; Methane metabolism; Carbon fixation by Calvin cycle; Other carbon fixation pathways; Thiamine metabolism; Riboflavin metabolism; Vitamin B6 metabolism; Nicotinate and nicotinamide metabolism; Pantothenate and CoA biosynthesis; Biotin metabolism; Lipoic acid metabolism; Folate biosynthesis; Porphyrin metabolism; Terpenoid backbone biosynthesis; Carotenoid biosynthesis; Nitrogen metabolism; Sulfur metabolism; Biosynthesis of various plant secondary metabolites; Biosynthesis of unsaturated fatty acids
